Path2Models BMID000000141112: Tyrosine metabolism
Organism: Pyrobaculum islandicum (strain DSM 4184 / JCM 9189)
7 reactions and 16 genes.
The model assigns no subsystems; reactions are grouped by the KEGG pathway of their KEGG reaction, so a group may be only a fragment of its pathway. Arrows are two-way because the pipeline did not curate directions.

- 2-oxoglutarate + L-tyrosine zwitterion <-> 3-(4-hydroxyphenyl)pyruvate + L-glutamate in the intracellular. L-tyrosine:2-oxoglutarate aminotransferase (EC 2.6.1.1, 2.6.1.5, 2.6.1.57, 2.6.1.9), encoded by PISL_RS03975 [Pisl_0770] or PISL_RS09195 [Pisl_1791] or PISL_RS06005 [Pisl_1168] or PISL_RS06225 [Pisl_1212] or PISL_RS07030 [Pisl_1369] or MetaCyc_GC8H_1056_MONOMER.
- H(+) + H2O + dioxygen + L-tyrosine zwitterion <-> H(+) + NH4(+) + 3-(4-hydroxyphenyl)pyruvate + hydrogen peroxide in the intracellular. L-Tyrosine:oxygen oxidoreductase (deaminating) (EC 1.4.3.2), encoded by PISL_RS03975 [Pisl_0770] or PISL_RS06005 [Pisl_1168] or PISL_RS06225 [Pisl_1212] or PISL_RS07030 [Pisl_1369] or PISL_RS09195 [Pisl_1791].
- pyruvate + L-tyrosine zwitterion <-> 3-(4-hydroxyphenyl)pyruvate + L-alanine zwitterion in the intracellular. L-tyrosine:pyruvate aminotransferase (EC 2.6.1.58), encoded by PISL_RS03975 [Pisl_0770] or PISL_RS06005 [Pisl_1168] or PISL_RS06225 [Pisl_1212] or PISL_RS07030 [Pisl_1369] or PISL_RS09195 [Pisl_1791].
- 2 H(+) + succinate(2-) + NADPH <-> 4-oxobutanoate + H2O + NADP(+) in the intracellular. Succinate-semialdehyde:NADP+ oxidoreductase (EC 1.2.1.16, 1.2.1.79), encoded by MetaCyc_GC8H_253_MONOMER.
- 2 H(+) + NADH(2-) + succinate(2-) <-> 4-oxobutanoate + H2O + NAD(+) in the intracellular. Succinate-semialdehyde:NAD+ oxidoreductase (EC 1.2.1.16, 1.2.1.24), no gene assigned.
- 3,4-dihydroxyphenylethyleneglycol + NAD(+) <-> H(+) + NADH(2-) + 3,4-dihydroxymandelaldehyde in the intracellular. 3,4-dihydroxyphenylethyleneglycol:NAD+ oxidoreductase (EC 1.1.1.1), encoded by PISL_RS01740 [Pisl_0338] or PISL_RS03295 [Pisl_0639] or PISL_RS08235 [Pisl_1601] or PISL_RS10040 [Pisl_1949] or MetaCyc_GC8H_255_MONOMER or MetaCyc_GC8H_344_MONOMER or MetaCyc_GC8H_659_MONOMER or MetaCyc_GC8H_1809_MONOMER or MetaCyc_GC8H_1997_MONOMER.
- H(+) + NADH(2-) + (4-hydroxyphenyl)acetaldehyde <-> 2-(4-hydroxyphenyl)ethanol + NAD(+) in the intracellular. 4-Hydroxyphenylethanol:NAD+ oxidoreductase (EC 1.1.1.1, 1.1.1.90), encoded by MetaCyc_GC8H_255_MONOMER or MetaCyc_GC8H_344_MONOMER or MetaCyc_GC8H_659_MONOMER or MetaCyc_GC8H_1809_MONOMER or MetaCyc_GC8H_1997_MONOMER.